Biosynthesis of nucleotide sugars - Saccharolobus islandicus M.16.4
KEGG pathway sid01250
Organism: Saccharolobus islandicus M.16.4 (Prokaryotes > Archaea > Thermoproteota > Saccharolobus)
Genes are placed on KEGG's reference pathway by orthology. The organism may not use every step.
Class: Pathway map

[UDP-GalNAc biosynthesis, Fru-6P => UDP-GalNAc (module M01002, complete in this genome)]
(1) D-Fructose 6-phosphate => D-Glucosamine 6-phosphate. L-Glutamine + D-Fructose 6-phosphate <=> L-Glutamate + D-Glucosamine 6-phosphate (R00768, EC 2.6.1.16). Catalysed by glutamine---fructose-6-phosphate transaminase (isomerizing): M164_0465, M164_1770.
(2) D-Glucosamine 6-phosphate <=> D-Galactosamine 6-phosphate (R12220, EC 5.1.3.42). Catalysed by D-glucosamine-6-phosphate 4-epimerase: M164_0092.
(3) D-Galactosamine 6-phosphate <=> alpha-D-Galactosamine 1-phosphate (R12221, EC 5.4.2.13). Catalysed by phosphogalactosamine/phosphoglucosamine mutase: M164_1935.
(4) alpha-D-Galactosamine 1-phosphate => N-Acetyl-alpha-D-galactosamine 1-phosphate. Acetyl-CoA + alpha-D-Galactosamine 1-phosphate <=> CoA + N-Acetyl-alpha-D-galactosamine 1-phosphate (R12242, EC 2.3.1.276). Catalysed by UDP-N-acetylglucosamine diphosphorylase / glucose-1-phosphate thymidylyltransferase / UDP-N-acetylgalactosamine diphosphorylase / glucosamine-1-phosphate N-acetyltransferase / galactosamine-1-phosphate N-acetyltransferase: M164_1391.
(5) N-Acetyl-alpha-D-galactosamine 1-phosphate => UDP-N-acetyl-D-galactosamine. UTP + N-Acetyl-alpha-D-galactosamine 1-phosphate <=> Diphosphate + UDP-N-acetyl-D-galactosamine (R10183, EC 2.7.7.83). Catalysed by UDP-N-acetylglucosamine diphosphorylase / glucose-1-phosphate thymidylyltransferase / UDP-N-acetylgalactosamine diphosphorylase / glucosamine-1-phosphate N-acetyltransferase / galactosamine-1-phosphate N-acetyltransferase: M164_1391.

[dTDP-L-Rha biosynthesis, Glc-1P => dTDP-L-Rha (module M00793, complete in this genome)]
(1) D-Glucose 1-phosphate => dTDP-glucose. dTTP + D-Glucose 1-phosphate <=> Diphosphate + dTDP-glucose (R02328, EC 2.7.7.24). Catalysed by glucose-1-phosphate thymidylyltransferase: M164_0635, M164_1771; UDP-N-acetylglucosamine diphosphorylase / glucose-1-phosphate thymidylyltransferase / UDP-N-acetylgalactosamine diphosphorylase / glucosamine-1-phosphate N-acetyltransferase / galactosamine-1-phosphate N-acetyltransferase: M164_1391.
(2) dTDP-glucose => dTDP-4-oxo-6-deoxy-D-glucose. dTDP-glucose <=> dTDP-4-oxo-6-deoxy-D-glucose + H2O (R06513, EC 4.2.1.46). Catalysed by dTDP-glucose 4,6-dehydratase: M164_0634.
(3) dTDP-4-oxo-6-deoxy-D-glucose <=> dTDP-4-dehydro-beta-L-rhamnose (R06514, EC 5.1.3.13). Catalysed by dTDP-4-dehydrorhamnose 3,5-epimerase: M164_0958.
(4) dTDP-4-dehydro-beta-L-rhamnose => dTDP-L-rhamnose. dTDP-L-rhamnose + NADP+ <=> dTDP-4-dehydro-beta-L-rhamnose + NADPH + H+ (R02777, EC 1.1.1.133). Catalysed by dTDP-4-dehydrorhamnose reductase: M164_0636, M164_2758.

[UDP-GlcNAc biosynthesis, prokaryotes, Fru-6P => UDP-GlcNAc (module M00909, complete in this genome)]
(1) D-Fructose 6-phosphate => D-Glucosamine 6-phosphate. Reaction R00768 (M164_0465, M164_1770), as in step 1 of module M01002.
(2) D-Glucosamine 6-phosphate => alpha-D-Glucosamine 1-phosphate. alpha-D-Glucosamine 1-phosphate <=> D-Glucosamine 6-phosphate (R02060, EC 5.4.2.10). Catalysed by phosphogalactosamine/phosphoglucosamine mutase: M164_1935.
(3) alpha-D-Glucosamine 1-phosphate => N-Acetyl-alpha-D-glucosamine 1-phosphate. Acetyl-CoA + alpha-D-Glucosamine 1-phosphate <=> CoA + N-Acetyl-alpha-D-glucosamine 1-phosphate (R05332, EC 2.3.1.157). Catalysed by UDP-N-acetylglucosamine diphosphorylase / glucose-1-phosphate thymidylyltransferase / UDP-N-acetylgalactosamine diphosphorylase / glucosamine-1-phosphate N-acetyltransferase / galactosamine-1-phosphate N-acetyltransferase: M164_1391.
(4) N-Acetyl-alpha-D-glucosamine 1-phosphate => UDP-N-acetyl-alpha-D-glucosamine. UTP + N-Acetyl-alpha-D-glucosamine 1-phosphate <=> Diphosphate + UDP-N-acetyl-alpha-D-glucosamine (R00416, EC 2.7.7.23). Catalysed by UDP-N-acetylglucosamine diphosphorylase / glucose-1-phosphate thymidylyltransferase / UDP-N-acetylgalactosamine diphosphorylase / glucosamine-1-phosphate N-acetyltransferase / galactosamine-1-phosphate N-acetyltransferase: M164_1391.

[GDP-Man biosynthesis, Fru-6P => GDP-Man (module M01000, complete in this genome)]
(1) D-Fructose 6-phosphate <=> D-Mannose 6-phosphate. D-Mannose 6-phosphate <=> D-Fructose 6-phosphate (R00772, EC 5.3.1.8). Catalysed by glucose/mannose-6-phosphate isomerase: M164_0092.
(2) D-Mannose 6-phosphate <=> D-Mannose 1-phosphate (R01818, EC 5.4.2.8). Catalysed by phosphomannomutase / phosphoglucomutase: M164_1935.
(3) D-Mannose 1-phosphate => GDP-mannose. GTP + D-Mannose 1-phosphate <=> Diphosphate + GDP-mannose (R00885, EC 2.7.7.13). Catalysed by mannose-1-phosphate guanylyltransferase: M164_1832.

[UDP-Glc biosynthesis, Glc => UDP-Glc (module M00549, partly present)]
(1) alpha-D-Glucose => alpha-D-Glucose 6-phosphate. Reaction R01786 or R02189. No gene is listed for this step.
(2) alpha-D-Glucose 6-phosphate => D-Glucose 1-phosphate. D-Glucose 1-phosphate <=> alpha-D-Glucose 6-phosphate (R00959, EC 5.4.2.2). Catalysed by phosphomannomutase / phosphoglucomutase: M164_1935.
(3) D-Glucose 1-phosphate => UDP-glucose. UTP + D-Glucose 1-phosphate <=> Diphosphate + UDP-glucose (R00289, EC 2.7.7.9). Catalysed by UTP--glucose-1-phosphate uridylyltransferase: M164_0669.

[UDP-Xyl/L-Ara biosynthesis, UDP-Glc => UDP-Xyl => UDP-L-Ala (module M00997, partly present)]
(1) UDP-glucose => UDP-glucuronate. UDP-glucose + H2O + 2 NAD+ <=> UDP-glucuronate + 2 NADH + 2 H+ (R00286, EC 1.1.1.22). Catalysed by UDPglucose 6-dehydrogenase: M164_0668.
(2) UDP-glucuronate => UDP-D-xylose. UDP-glucuronate <=> UDP-D-xylose + CO2 (R01384, EC 4.1.1.35). Catalysed by UDP-glucuronate decarboxylase: M164_0667.
(3) UDP-D-xylose <=> UDP-L-arabinose. Reaction R01473. No gene is listed for this step.

[Further reactions]
UDP-N-acetyl-2-amino-2-deoxy-D-glucuronate => UDP-2-acetamido-2-deoxy-alpha-D-ribo-hex-3-uluronate. UDP-N-acetyl-2-amino-2-deoxy-D-glucuronate + NAD+ <=> UDP-2-acetamido-2-deoxy-alpha-D-ribo-hex-3-uluronate + NADH + H+ (R10140, EC 1.1.1.335). Catalysed by UDP-N-acetyl-2-amino-2-deoxyglucuronate dehydrogenase: M164_2311.
UDP-glucose <=> UDP-alpha-D-galactose (R00291, EC 5.1.3.2). Catalysed by UDP-glucose 4-epimerase: M164_1980.
alpha-D-Glucose 6-phosphate <=> D-Fructose 6-phosphate (R13199, EC 5.3.1.9). Catalysed by glucose/mannose-6-phosphate isomerase: M164_0092.
UDP-glucose => UDP-6-sulfoquinovose. UDP-glucose + Sulfite <=> UDP-6-sulfoquinovose + H2O (R05775, EC 3.13.1.1). Catalysed by UDP-sulfoquinovose synthase: M164_2711.

[Modules complete in this genome]
dTDP-L-Rha biosynthesis, Glc-1P => dTDP-L-Rha (M00793)
UDP-GlcNAc biosynthesis, prokaryotes, Fru-6P => UDP-GlcNAc (M00909)
UDP-GalNAc biosynthesis, Fru-6P => UDP-GalNAc (M01002)
GDP-Man biosynthesis, Fru-6P => GDP-Man (M01000)
